Cardiolipin Biosynthesis CL(20:2(11Z,14Z)/18:0/18:0/16:1(9Z)) (SMP0238194)

Organism: Homo sapiens
Category: Metabolite Pathway / Metabolic

Description:
Cardiolipin (CL) is an important component of the inner mitochondrial membrane where it constitutes about 20% of the total lipid composition. It is essential for the optimal function of numerous enzymes that are involved in mitochondrial energy metabolism (Wikipedia). Cardiolipin biosynthesis occurs mainly in the mitochondria, but there also exists an alternative synthesis route for CDP-diacylglycerol that takes place in the endoplasmic reticulum. This second route may supplement this pathway. All membrane-localized enzymes are coloured dark green in the image. First, dihydroxyacetone phosphate (or glycerone phosphate) from glycolysis is used by the cytosolic enzyme glycerol-3-phosphate dehydrogenase [NAD(+)] to synthesize sn-glycerol 3-phosphate. Second, the mitochondrial outer membrane enzyme glycerol-3-phosphate acyltransferase esterifies an acyl-group to the sn-1 position of sn-glycerol 3-phosphate to form 1-acyl-sn-glycerol 3-phosphate (lysophosphatidic acid or LPA). Third, the enzyme 1-acyl-sn-glycerol-3-phosphate acyltransferase converts LPA into phosphatidic acid (PA or 1,2-diacyl-sn-glycerol 3-phosphate) by esterifying an acyl-group to the sn-2 position of the glycerol backbone. PA is then transferred to the inner mitochondrial membrane to continue cardiolipin synthesis. Fourth, magnesium-dependent phosphatidate cytidylyltransferase catalyzes the conversion of PA into CDP-diacylglycerol. Fifth, CDP-diacylglycerol--glycerol-3-phosphate 3-phosphatidyltransferase synthesizes phosphatidylglycerophosphate (PGP). Sixth, phosphatidylglycerophosphatase and protein-tyrosine phosphatase dephosphorylates PGP to form phosphatidylglycerol (PG). Last, cardiolipin synthase catalyzes the synthesis of cardiolipin by transferring a phosphatidyl group from a second CDP-diacylglycerol to PG. It requires a divalent metal cation cofactor.

Reactions among these elements:
1. Dihydroxyacetone phosphate + NADH => Glycerol 3-phosphate + NAD; catalyst: Glycerol-3-phosphate dehydrogenase [NAD(+)], cytoplasmic (GPD1)
2. Eicosadienoyl-CoA + Glycerol 3-phosphate => Coenzyme A + LysoPA(20:2(11Z,14Z)/0:0); catalyst: Glycerol-3-phosphate acyltransferase (GPAM)

Proteins:
Glycerol-3-phosphate dehydrogenase [NAD(+)], cytoplasmic (GPD1, P21695); 1-Acyl-sn-glycerol-3-phosphate acyltransferase epsilon (AGPAT5, Q9NUQ2); Phosphatidate cytidylyltransferase 2 (CDS2, O95674); CDP-diacylglycerol--glycerol-3-phosphate 3-phosphatidyltransferase, mitochondrial (PGS1, Q32NB8); Phosphatidylglycerophosphatase and protein-tyrosine phosphatase 1 (PTPMT1, Q8WUK0); Cardiolipin synthase (CRLS1, Q9UJA2); Glycerol-3-phosphate acyltransferase

Genes in the diagram:
GPAM

Metabolites:
CDP-DG(18:0/16:1(9Z)); Coenzyme A; Cytidine monophosphate; Cytidine triphosphate; Dihydroxyacetone phosphate; Eicosadienoyl-CoA; Glycerol 3-phosphate; Hydrogen Ion; LysoPA(20:2(11Z,14Z)/0:0); NAD; NADH; PA(20:2(11Z,14Z)/18:0); PG(16:0/16:0); Phosphate; Pyrophosphate; Stearoyl-CoA; Water

References:
PMID 16678169, PMID 21173190, PMID 22409430, PMID 18238778, PMID 24549054, PMID 7772607, PMID 14702039, PMID 17974005